all-trans-farnesol biosynthesis in an organism or community that the file does not name
Subsystem of MAG1 (Sahak212/metabolic_models), a genome-scale metabolic model of an organism or community that the file does not name. It holds 5 reactions and 2 genes.

- Isopentenyldiphosphate <-> DMAPP in the cytosol. Isopentenyl-diphosphate delta3-delta2-isomerase (EC 5.3.3.2), encoded by gnl_Prokka_MAG1_2_194490_195500.
- Isopentenyldiphosphate + DMAPP <-> H+ + PPi + Geranyldiphosphate in the cytosol. Dimethylallyl-diphosphate:isopentenyl-diphosphate (EC 2.5.1.1), encoded by gnl_Prokka_MAG1_2_196970_197839.
- Isopentenyldiphosphate + Geranyldiphosphate -> H+ + PPi + Farnesyldiphosphate in the cytosol. Geranyl-diphosphate:isopentenyl-diphosphate geranyltrans-transferase (EC 2.5.1.10), encoded by gnl_Prokka_MAG1_2_196970_197839.
- H2O + Farnesyldiphosphate -> H+ + PPi + 2-trans,6-trans-Farnesol in the cytosol. trans,trans-Farnesyl-diphosphate diphosphohydrolase (EC 3.1.7.6), no gene assigned.
- Isopentenyl phosphate <-> DMAP in the cytosol. Isopentenyl phosphate isomerase (EC 5.3.3.2), encoded by gnl_Prokka_MAG1_2_194490_195500.

Genes: gnl_Prokka_MAG1_2_194490_195500, gnl_Prokka_MAG1_2_196970_197839